1514105.0 (lanl/friendlyNets): Folate biosynthesis
Organism: Erysipelothrix larvae
4 reactions and 5 genes.
The model file names no subsystems; reactions are grouped by the subsystem or pathway that their identifiers have in BiGG, VMH, KEGG or MetaCyc, so a group may be only a fragment of its pathway.

reaction | equation | compartment | EC | gene rule | PMID
rxn03421_c0: 2,5-Diaminopyrimidine nucleoside triphosphate mutase | 2,5-Diaminopyrimidine nucleoside triphosphate ⇌ 2,5-Diamino-6-(5'-triphosphoryl-3',4'-trihydroxy-2'-oxopentyl)- amino-4-oxopyrimidine | cytosol | 3.5.4.16 | WP_067632969.1 or WP_067633703.1 or WP_067632316.1 | -
rxn03167_c0: 2-Amino-4-hydroxy-6-(erythro-1,2,3-trihydroxypropyl) dihydropteridine triphosphate phosphohydrolase (alkaline optimum) | 7,8-Dihydroneopterin 3'-triphosphate + 3 H2O → Dihydroneopterin + 3 Phosphate + 3 H+ | cytosol | 3.1.3.1 | WP_067633379.1 | -
rxn01603_c0: 7,8-dihydropteroate:L-glutamate ligase (ADP-forming) | Dihydropteroate + ATP + L-Glutamate → ADP + Phosphate + H+ + Dihydrofolate | cytosol | 6.3.2.12, 6.3.2.17 | WP_067630448.1 and WP_067630448.1 | -
rxn00689_c0: Tetrahydrofolate:L-glutamate gamma-ligase (ADP-forming) | ATP + L-Glutamate + Tetrahydrofolate → THF-L-glutamate + ADP + Phosphate + H+ | cytosol | 6.3.2.17 | WP_067630448.1 | -